iWV1213 (ModelSEED/ModelSEEDDatabase): Reactions with no subsystem
Organism: an organism or community that the file does not name
4 reactions.

- UDP-N-acetyl-D-glucosamine + N-acetyl-D-glucosaminyl-diphosphodolichol ⇌ UDP + chitobiosyldiphosphodolichol in the cytoplasm. r227, no gene assigned.
- dolichyl beta-D-glucosyl phosphate + D-Man-alpha-(1->2)-D-Man-alpha-(1->2)-D-Man-alpha-(1->3)-[D-Man-alpha-(1->6)]-D-Man-beta-(1->4)-D-GlcNAc-beta-(1->4)-D-GlcNAc-diphosphodolichol ⇌ dolichyl phosphate + D-Glc-alpha-(1->3)-D-Man-alpha-(1->2)-D-Man-alpha-(1->2)-D-Man-alpha-(1->3)-[D-Man-alpha-(1->2)-D-Man-alpha-(1->3)-[D-Man-alpha-(1->2)-D-Man-alpha-(1->6)]-D-Man-alpha-(1->6)]-D-Man-beta-(1->4)-D-GlcNAc-beta-(1->4)-D-GlcNAc-diphosphodolichol in the periplasm. r234, no gene assigned.
- dolichyl diphosphooligosaccharide + PROTASN ⇌ dolichyl phosphate + a glycoprotein with the oligosaccharide chain attached by N-beta-D-glycosyl linkage to a protein L-asparagine in the periplasm. r237, no gene assigned.
- S-adenosyl-L-methionine + DNA containing cytosine ⇌ S-adenosyl-L-homocysteine + DNA containing 5-methylcytosine in the cytoplasm. r336, no gene assigned.